Cardiolipin Biosynthesis CL(20:5(5Z,8Z,11Z,14Z,17Z)/18:0/20:3(11Z,14Z,17Z)/18:1(9Z)) (SMP0319145)

Organism: Mus musculus
Category: Metabolite Pathway / Metabolic

Description:
Cardiolipin (CL) is an important component of the inner mitochondrial membrane where it constitutes about 20% of the total lipid composition. It is essential for the optimal function of numerous enzymes that are involved in mitochondrial energy metabolism (Wikipedia). Cardiolipin biosynthesis occurs mainly in the mitochondria, but there also exists an alternative synthesis route for CDP-diacylglycerol that takes place in the endoplasmic reticulum. This second route may supplement this pathway. All membrane-localized enzymes are coloured dark green in the image. First, dihydroxyacetone phosphate (or glycerone phosphate) from glycolysis is used by the cytosolic enzyme glycerol-3-phosphate dehydrogenase [NAD(+)] to synthesize sn-glycerol 3-phosphate. Second, the mitochondrial outer membrane enzyme glycerol-3-phosphate acyltransferase esterifies an acyl-group to the sn-1 position of sn-glycerol 3-phosphate to form 1-acyl-sn-glycerol 3-phosphate (lysophosphatidic acid or LPA). Third, the enzyme 1-acyl-sn-glycerol-3-phosphate acyltransferase converts LPA into phosphatidic acid (PA or 1,2-diacyl-sn-glycerol 3-phosphate) by esterifying an acyl-group to the sn-2 position of the glycerol backbone. PA is then transferred to the inner mitochondrial membrane to continue cardiolipin synthesis. Fourth, magnesium-dependent phosphatidate cytidylyltransferase catalyzes the conversion of PA into CDP-diacylglycerol. Fifth, CDP-diacylglycerol--glycerol-3-phosphate 3-phosphatidyltransferase synthesizes phosphatidylglycerophosphate (PGP). Sixth, phosphatidylglycerophosphatase and protein-tyrosine phosphatase dephosphorylates PGP to form phosphatidylglycerol (PG). Last, cardiolipin synthase catalyzes the synthesis of cardiolipin by transferring a phosphatidyl group from a second CDP-diacylglycerol to PG. It requires a divalent metal cation cofactor.

Reactions among these elements:
1. Dihydroxyacetone phosphate + NADH => Glycerol 3-phosphate + NAD; enzyme: Glycerol-3-phosphate dehydrogenase [NAD(+)], cytoplasmic (Gpd1)
2. Eicosapentaenoyl-CoA + Glycerol 3-phosphate => Coenzyme A + LysoPA(20:5(5Z,8Z,11Z,14Z,17Z)/0:0); enzyme: Glycerol-3-phosphate acyltransferase (Gpam)

Proteins:
Glycerol-3-phosphate dehydrogenase [NAD(+)], cytoplasmic (Gpd1, P13707); Glycerol-3-phosphate dehydrogenase [NAD(+)], cytoplasmic (Gpd1, Q5DTS5); 1-Acyl-sn-glycerol-3-phosphate acyltransferase epsilon (Agpat5, Q9D1E8); 1-acyl-sn-glycerol-3-phosphate acyltransferase epsilon (Agpat5, Q8CGN6); Phosphatidate cytidylyltransferase 2 (Cds2, Q99L43); Phosphatidate cytidylyltransferase 2 (Cds2, Q6NSU1); CDP-diacylglycerol--glycerol-3-phosphate 3-phosphatidyltransferase, mitochondrial (Pgs1, Q8BHF7); CDP-diacylglycerol--glycerol-3-phosphate 3-phosphatidyltransferase, mitochondrial (Pgs1, Q8R4R7); Phosphatidylglycerophosphatase and protein-tyrosine phosphatase 1 (Ptpmt1, Q66GT5); Phosphatidylglycerophosphatase and protein-tyrosine phosphatase 1 (Ptpmt1, Q9D622); Glycerol-3-phosphate acyltransferase; Cardiolipin synthase

Genes in the diagram:
Gpam, Crls1

Metabolites:
Coenzyme A; Cytidine monophosphate; Cytidine triphosphate; Dihydroxyacetone phosphate; Eicosapentaenoyl-CoA; Glycerol 3-phosphate; Hydrogen Ion; LysoPA(20:5(5Z,8Z,11Z,14Z,17Z)/0:0); NAD; NADH; PA(20:5(5Z,8Z,11Z,14Z,17Z)/18:0); PG(16:0/16:0); Phosphate; Pyrophosphate; Stearoyl-CoA; Water

References:
PMID 3027100, PMID 3755721, PMID 3015943, PMID 1721057, PMID 16682971, PMID 16141072